Sulfur relay system - Burkholderia sp. CCGE1003
KEGG pathway bgf04122
Organism: Burkholderia sp. CCGE1003 (Prokaryotes > Bacteria > Betaproteobacteria > Burkholderia)
Derived from the reference map by orthology, which does not show that the pathway is active here.
Class: Genetic Information Processing > Folding, sorting and degradation

## Interactions and regulation (reference wiring, genes placed by orthology)
Key: -> activation, -| inhibition, => induced expression, =| repressed expression, --- binding, -+- dissociation, ..> indirect effect, -/- lost interaction, ... state change.
BC1003_1166 [iscS]/BC1003_6075 [iscS] -> BC1003_4544 [TST]
BC1003_1166 [iscS]/BC1003_6075 [iscS] -> BC1003_2417 [tusA]
BC1003_1523 [moaD] --- BC1003_0266 [moeB]/BC1003_6104 [moeZR]
BC1003_1523 [moaD] -> BC1003_1524 [MOCS2B]
BC1003_1166 [iscS]/BC1003_6075 [iscS] -> BC1003_0266 [moeB]/BC1003_6104 [moeZR]

## Genes
BC1003_1166: cysteine desulfurase IscS [K04487; EC 2.8.1.7]
BC1003_6075: Cysteine desulfurase [K04487; EC 2.8.1.7]
BC1003_4544: Rhodanese domain protein [K01011; EC 2.8.1.1, 2.8.1.2]
BC1003_2417: SirA-like domain-containing protein [K04085; EC 2.8.1.-]
BC1003_0412: tRNA (5-methylaminomethyl-2-thiouridylate)-methyltransferase [K00566; EC 2.8.1.13]
BC1003_1524: molybdopterin biosynthesis MoaE protein [K03635; EC 2.8.1.12]
BC1003_2531: molybdenum cofactor biosynthesis protein A [K03639; EC 4.1.99.22]
BC1003_1523: molybdopterin converting factor, subunit 1 [K03636]
BC1003_0266: UBA/THIF-type NAD/FAD binding protein [K21029; EC 2.7.7.80]
BC1003_6104: UBA/THIF-type NAD/FAD binding protein [K21147; EC 2.7.7.80, 2.7.7.-, 2.8.1.11, 2.8.1.-]
BC1003_2873: molybdenum cofactor biosynthesis protein C [K03637; EC 4.6.1.17]
BC1003_2565: molybdenum cofactor synthesis domain protein [K03831; EC 2.7.7.75]
BC1003_3174: thiamine biosynthesis protein ThiS [K03154]
